SRR9205606.asm1 (Gibbons-Lab/2021_microbiome_course_data): Fatty Acid Degradation
Organism: an organism or community that the file does not name
5 reactions and 6 genes.
The model file names no subsystems; reactions are grouped by the subsystem or pathway that their identifiers have in BiGG, VMH, KEGG or MetaCyc, so a group may be only a fragment of its pathway.

1. Acyl-CoA dehydrogenase (butanoyl-CoA), EC 1.3.1.44, 1.3.1.9, 1.3.99.2
   Crotonoyl-CoA + H+ + NADH -> Butanoyl-CoA + NAD+  (cytosol)
   Genes: k141_10_34

2. Acyl-CoA dehydrogenase (hexanoyl-CoA), EC 1.3.1.44
   H+ + Trans-Hex-2-enoyl-CoA + NADH <-> Hexanoyl-CoA (n-C6:0CoA) + NAD+  (cytosol)
   Genes: k141_10_34

3. Acyl-CoA dehydrogenase (octanoyl-CoA), EC 1.3.99.3
   NAD+ + Octanoyl-CoA (n-C8:0CoA) <-> H+ + NADH + Trans-Oct-2-enoyl-CoA  (cytosol)
   Genes: k141_10_34

4. Fatty acid  CoA ligase  tetradecanoate
   ATP + CoA + Tetradecanoate (n-C14:0) -> AMP + Diphosphate + Tetradecanoyl-CoA (n-C14:0CoA)  (cytosol)
   Genes: k141_114_82 or k141_57_91 or k141_5_53 or k141_94_52 or k141_96_284

5. Acyl-CoA dehydrogenase (tetradecanoyl-CoA), EC 1.3.99.3
   NAD+ + Tetradecanoyl-CoA (n-C14:0CoA) <-> H+ + NADH + Trans-Tetradec-2-enoyl-CoA  (cytosol)
   Genes: k141_10_34

Genes: k141_10_34, k141_114_82, k141_57_91, k141_5_53, k141_94_52, k141_96_284